Clostridium thermocellum DSM1313 (TrinhLab/ctherm-gem): Transport between c and e
Organism: Acetivibrio thermocellus
56 reactions and 50 genes.

1. Glucose Equivalent secretion
   Glucose Eq 2 [cytosol] => Glucose Eq 2 [extracellular]

2. Ammonia uptake
   NH3_H3N [extracellular] + ATP [cytosol] + H2O [cytosol] <=> NH3_H3N [cytosol] + ADP_C10H15N5O10P2 [cytosol] + Orthophosphate_H3O4P [cytosol]
   Genes: Clo1313_1396

3. Urea Uptake
   Urea_CH4N2O [extracellular] + H2O [cytosol] + ATP [cytosol] <=> Urea_CH4N2O [cytosol] + ADP_C10H15N5O10P2 [cytosol] + Orthophosphate_H3O4P [cytosol]
   Genes: Clo1313_2495 or Clo1313_2494 or Clo1313_2497 or Clo1313_2496 or Clo1313_2493

4. Calcium uptake
   Ca2+ [extracellular] + ATP [cytosol] + H2O [cytosol] <=> Ca2+ [cytosol] + ADP_C10H15N5O10P2 [cytosol] + Orthophosphate_H3O4P [cytosol]
   Genes: Clo1313_1824 or Clo1313_0512

5. Magnesium uptake
   Mg2+ [cytosol] + ADP_C10H15N5O10P2 [cytosol] + Orthophosphate_H3O4P [cytosol] <=> Mg2+ [extracellular] + ATP [cytosol] + H2O [cytosol]
   Genes: Clo1313_2888 or Clo1313_2577

6. Potassium uptake
   K+ [cytosol] + ADP_C10H15N5O10P2 [cytosol] + Orthophosphate_H3O4P [cytosol] <=> K+ [extracellular] + ATP [cytosol] + H2O [cytosol]

7. Sulfate uptake
   Sulfate_H2O4S [extracellular] + H2O [cytosol] + ATP [cytosol] <=> Sulfate_H2O4S [cytosol] + ADP_C10H15N5O10P2 [cytosol] + Orthophosphate_H3O4P [cytosol]
   Genes: Clo1313_1472 or Clo1313_2338 or Clo1313_2336

8. Phosphate uptake
   Orthophosphate_H3O4P [extracellular] + ATP [cytosol] + H2O [cytosol] <=> ADP_C10H15N5O10P2 [cytosol] + 2 Orthophosphate_H3O4P [cytosol]
   Genes: Clo1313_0552

9. Iron(III) Uptake
   Fe3+_Fe [extracellular] + ATP [cytosol] + H2O [cytosol] <=> Fe3+_Fe [cytosol] + ADP_C10H15N5O10P2 [cytosol] + Orthophosphate_H3O4P [cytosol]
   Genes: Clo1313_2426 or Clo1313_1916 or Clo1313_0378 or Clo1313_0511 or Clo1313_1689 or Clo1313_1688 or Clo1313_0117 or Clo1313_2472 or Clo1313_1690 or Clo1313_0833 or Clo1313_0476

10. Glucose Equivalent uptake
   Glucose Eq [extracellular] => Glucose Eq [cytosol]

11. Water diffusion across membrane
   H2O [cytosol] <=> H2O_H2O [extracellular]

12. CO2 diffusion across membrane
   CO2_CO2 [cytosol] <=> CO2_CO2 [extracellular]

13. Cellobiose Uptake
   Cellobiose_C12H22O11 [extracellular] + H2O [cytosol] + ATP [cytosol] => Cellobiose_C12H22O11 [cytosol] + ADP_C10H15N5O10P2 [cytosol] + Orthophosphate_H3O4P [cytosol]
   Genes: Clo1313_2786 or Clo1313_2554 or Clo1313_0077 or Clo1313_1828

14. Cellotriose Uptake
   Cellotriose [extracellular] + H2O [cytosol] + ATP [cytosol] => Cellotriose_C18H32O16 [cytosol] + ADP_C10H15N5O10P2 [cytosol] + Orthophosphate_H3O4P [cytosol]
   Genes: Clo1313_1828 or Clo1313_0077 or Clo1313_2786 or Clo1313_1194

15. Cellotetraose Uptake
   Cellotetraose [extracellular] + H2O [cytosol] + ATP [cytosol] => Cellotetraose_C24H42O21 [cytosol] + ADP_C10H15N5O10P2 [cytosol] + Orthophosphate_H3O4P [cytosol]
   Genes: Clo1313_0077 or Clo1313_2786 or Clo1313_1194

16. Cellopentaose Uptake
   Cellopentaose [extracellular] + H2O [cytosol] + ATP [cytosol] => Cellopentaose_C330H52O26 [cytosol] + ADP_C10H15N5O10P2 [cytosol] + Orthophosphate_H3O4P [cytosol]
   Genes: Clo1313_0077 or Clo1313_2786 or Clo1313_1194

17. Cellohexaose Uptake
   Cellohexaose [extracellular] + H2O [cytosol] + ATP [cytosol] => Cellohexaose_C36H62O31 [cytosol] + ADP_C10H15N5O10P2 [cytosol] + Orthophosphate_H3O4P [cytosol]
   Genes: Clo1313_0077 or Clo1313_2786 or Clo1313_1194

18. Pantothenate Uptake
   Pantothenate_C9H17NO5 [extracellular] <=> Pantothenate_C9H17NO5 [cytosol]

19. Hydrogen sulfide Transport
   Hydrogen sulfide_H2S [extracellular] <=> Hydrogen sulfide_H2S [cytosol]

20. Nicotinate ribonucleotide Transport
   Nicotinate D-ribonucleotide_C11H14NO9P [extracellular] <=> Nicotinate D-ribonucleotide_C11H14NO9P [cytosol]

21. Alanine transport
   L-Alanine_C3H7NO2 [cytosol] + H+_p+1 [cytosol] <=> L-Alanine_C3H7NO2 [extracellular] + H+_p+1 [extracellular]
   Genes: Clo1313_0833 or Clo1313_2493

22. Arginine transport
   L-Arginine_C6H14N4O2 [cytosol] + H+_p+1 [cytosol] <=> L-Arginine_C6H14N4O2 [extracellular] + H+_p+1 [extracellular]
   Genes: Clo1313_0793 or Clo1313_0795 or Clo1313_2953 or Clo1313_0487

23. Asparagine transport
   L-Asparagine_C4H8N2O3 [cytosol] + H+_p+1 [cytosol] <=> L-Asparagine_C4H8N2O3 [extracellular] + H+_p+1 [extracellular]
   Genes: Clo1313_0793 or Clo1313_0795 or Clo1313_2953 or Clo1313_2954

24. Aspartate transport
   L-Aspartate_C4H7NO4 [cytosol] + H+_p+1 [cytosol] <=> L-Aspartate_C4H7NO4 [extracellular] + H+_p+1 [extracellular]
   Genes: Clo1313_0793 or Clo1313_0795 or Clo1313_2953 or Clo1313_2954

25. Cysteine transport
   L-Cysteine_C3H7NO2S [cytosol] + H+_p+1 [cytosol] <=> L-Cysteine_C3H7NO2S [extracellular] + H+_p+1 [extracellular]

26. Glutamate transport
   L-Glutamate_C5H9NO4 [cytosol] + H+_p+1 [cytosol] <=> L-Glutamate_C5H9NO4 [extracellular] + H+_p+1 [extracellular]
   Genes: Clo1313_0794 or Clo1313_0795 or Clo1313_2953 or Clo1313_2954

27. Glutamine transport
   L-Glutamine_C5H10N2O3 [cytosol] + H+_p+1 [cytosol] <=> L-Glutamine_C5H10N2O3 [extracellular] + H+_p+1 [extracellular]
   Genes: Clo1313_2494 or Clo1313_0833 or Clo1313_2496 or Clo1313_2323 or Clo1313_2493

28. Glycine transport
   Glycine_C2H5NO2 [cytosol] + H+_p+1 [cytosol] <=> Glycine_C2H5NO2 [extracellular] + H+_p+1 [extracellular]
   Genes: Clo1313_1473

29. Histidine transport
   L-Histidine_C6H9N3O2 [cytosol] + H+_p+1 [cytosol] <=> L-Histidine_C6H9N3O2 [extracellular] + H+_p+1 [extracellular]
   Genes: Clo1313_0211 or Clo1313_2494 or Clo1313_2496 or Clo1313_2493 or Clo1313_0795 or Clo1313_0833 or Clo1313_2323

30. Isoleucine transport
   L-Isoleucine_C6H13NO2 [cytosol] + H+_p+1 [cytosol] <=> L-Isoleucine_C6H13NO2 [extracellular] + H+_p+1 [extracellular]
   Genes: Clo1313_1070 or Clo1313_0078 or Clo1313_1830 or Clo1313_2495 or Clo1313_2494 or Clo1313_0297 or Clo1313_2496 or Clo1313_1689 or Clo1313_2493 or Clo1313_0795 or Clo1313_0117 or Clo1313_2345

31. Leucine transport
   L-Leucine_C6H13NO2 [cytosol] + H+_p+1 [cytosol] <=> L-Leucine_C6H13NO2 [extracellular] + H+_p+1 [extracellular]
   Genes: Clo1313_2496 or Clo1313_0079 or Clo1313_2347 or Clo1313_2472 or Clo1313_2494 or Clo1313_2493

32. Lysine transport
   L-Lysine_C6H14N2O2 [cytosol] + H+_p+1 [cytosol] <=> L-Lysine_C6H14N2O2 [extracellular] + H+_p+1 [extracellular]
   Genes: Clo1313_0794 or Clo1313_0795 or Clo1313_2953

33. Methionine transport
   L-Methionine_C5H11NO2S [cytosol] + H+_p+1 [cytosol] <=> L-Methionine_C5H11NO2S [extracellular] + H+_p+1 [extracellular]
   Genes: Clo1313_2323 or Clo1313_2322 or Clo1313_2321

34. Phenylalanine transport
   L-Phenylalanine_C9H11NO2 [cytosol] + H+_p+1 [cytosol] <=> L-Phenylalanine_C9H11NO2 [extracellular] + H+_p+1 [extracellular]
   Genes: Clo1313_2323

35. Proline transport
   L-Proline_C5H9NO2 [cytosol] + H+_p+1 [cytosol] <=> L-Proline_C5H9NO2 [extracellular] + H+_p+1 [extracellular]
   Genes: Clo1313_0393 or Clo1313_0211 or Clo1313_2494 or Clo1313_2323 or Clo1313_1473

36. Serine transport
   L-Serine_C3H7NO3 [cytosol] + H+_p+1 [cytosol] <=> L-Serine_C3H7NO3 [extracellular] + H+_p+1 [extracellular]

37. Threonine transport
   L-Threonine_C4H9NO3 [cytosol] + H+_p+1 [cytosol] <=> L-Threonine_C4H9NO3 [extracellular] + H+_p+1 [extracellular]
   Genes: Clo1313_2496 or Clo1313_0079 or Clo1313_2347 or Clo1313_2494 or Clo1313_2493 or Clo1313_1926

38. Tryptophan transport
   L-Tryptophan_C11H12N2O2 [cytosol] + H+_p+1 [cytosol] <=> L-Tryptophan_C11H12N2O2 [extracellular] + H+_p+1 [extracellular]

39. Tyrosine transport
   L-Tyrosine_C9H11NO3 [cytosol] + H+_p+1 [cytosol] <=> L-Tyrosine_C9H11NO3 [extracellular] + H+_p+1 [extracellular]

40. Valine transport
   L-Valine_C5H11NO2 [cytosol] + H+_p+1 [cytosol] <=> L-Valine_C5H11NO2 [extracellular] + H+_p+1 [extracellular]
   Genes: Clo1313_2496 or Clo1313_0079 or Clo1313_2347 or Clo1313_2494 or Clo1313_2493

41. Ethanol transport
   Ethanol_C2H6O [cytosol] + H+_p+1 [cytosol] <=> Ethanol_C2H6O [extracellular] + H+_p+1 [extracellular]

42. Acetate transport
   Acetate_C2H4O2 [cytosol] + H+_p+1 [cytosol] <=> Acetate_C2H4O2 [extracellular] + H+_p+1 [extracellular]

43. Formate transport
   Formate_CH2O2 [cytosol] + H+_p+1 [cytosol] <=> Formate_CH2O2 [extracellular] + H+_p+1 [extracellular]

44. Lactate transport
   (S)-Lactate_C3H6O3 [cytosol] + H+_p+1 [cytosol] <=> (S)-Lactate_C3H6O3 [extracellular] + H+_p+1 [extracellular]

45. Pyruvate transport
   Pyruvate_C3H4O3 [cytosol] + H+_p+1 [cytosol] <=> Pyruvate_C3H4O3 [extracellular] + H+_p+1 [extracellular]

46. Succinate transport
   Succinate_C4H6O4 [cytosol] + H+_p+1 [cytosol] <=> Succinate_C4H6O4 [extracellular] + H+_p+1 [extracellular]

47. Malate transport
   (S)-Malate_C4H6O5 [cytosol] + H+_p+1 [cytosol] <=> (S)-Malate_C4H6O5 [extracellular] + H+_p+1 [extracellular]

48. Fumarate transport
   Fumarate_C4H4O4 [cytosol] + H+_p+1 [cytosol] <=> Fumarate_C4H4O4 [extracellular] + H+_p+1 [extracellular]

49. Hydrogen gas transport
   Hydrogen_H2 [cytosol] <=> Hydrogen_H2 [extracellular]

50. Biomass transport
   Biomass [cytosol] => Biomass [extracellular]

51. ACP transport
   Apo-[acyl-carrier-protein] [cytosol] => Apo-[acyl-carrier-protein] [extracellular]

52. Meso-Butanediol transport
   meso-2,3-Butanediol_C4H10O2 [cytosol] <=> meso-2,3-Butanediol_C4H10O2 [extracellular]

53. Racemic Butanediol transport
   (R,R)-Butane-2,3-diol_C4H10O2 [cytosol] <=> (R,R)-Butane-2,3-diol_C4H10O2 [extracellular]

54. Pyroglutamate transport
   Pyroglutamic acid_C5H7NO3 [cytosol] <=> Pyroglutamic acid_C5H7NO3 [extracellular]

55. Isobutanol transport
   Isobutanol_C4H10O [cytosol] <=> Isobutanol_C4H10O [extracellular]

56. Xylitol transport
   Xylitol_C5H12O5 [cytosol] <=> Xylitol_C5H12O5 [extracellular]